One subsystem of AGORA 1.03 Capnocytophaga ochracea DSM 7271, a genome-scale metabolic model of Capnocytophaga ochracea DSM 7271: 14 reactions and 9 genes.

1. S-adenosylmethione:2-demthylmenaquinole methyltransferase (menaquinone 8), EC 2.1.1.163
   2-Demethylmenaquinol 8 + S-Adenosyl-L-methionine → S-Adenosyl-L-homocysteine + H+ + Menaquinol 8  (cytosol)
   Genes: 521097.5.peg.1727

2. isochorismate synthase, EC 5.4.4.2
   chorismate ⇌ Isochorismate  (cytosol)
   Genes: 521097.5.peg.1755

3. 2-succinyl-5-enolpyruvyl-6-hydroxy-3-cyclohexene-1-carboxylic-acid synthase
   2-Oxoglutarate + H+ + Isochorismate → 2-Succinyl-5-enolpyruvyl-6-hydroxy-3-cyclohexene-1-carboxylate + CO2  (cytosol)
   Genes: 521097.5.peg.2016

4. 2-octaprenyl-6-methoxyphenol hydroxylase (anaerobic)
   2-Octaprenyl-6-methoxyphenol + 2 ATP + 3 H2O + NAD+ → 2-Octaprenyl-6-methoxy-1,4-benzoquinol + 2 ADP + 3 H+ + NADH + 2 phosphate  (cytosol)

5. 2-Octaprenyl-6-methoxy-benzoquinol methylase, EC 2.1.1.201
   2-Octaprenyl-6-methoxy-1,4-benzoquinol + S-Adenosyl-L-methionine → 2-Octaprenyl-3-methyl-6-methoxy- 1,4-benzoquinol + S-Adenosyl-L-homocysteine + H+  (cytosol)
   Genes: 521097.5.peg.1727

6. 2-Octaprenyl-3-methyl-6-methoxy-1,4-benzoquinol hydroxylase (anaerobic)
   2-Octaprenyl-3-methyl-6-methoxy- 1,4-benzoquinol + 2 ATP + 3 H2O + NAD+ → 2-Octaprenyl-3-methyl-5-hydroxy-6-methoxy-1,4-benzoquinol + 2 ADP + 3 H+ + NADH + 2 phosphate  (cytosol)

7. 3-Dimethylubiquinonol 3-methyltransferase, EC 2.1.1.64
   2-Octaprenyl-3-methyl-5-hydroxy-6-methoxy-1,4-benzoquinol + S-Adenosyl-L-methionine → S-Adenosyl-L-homocysteine + H+ + Ubiquinol-8  (cytosol)

8. 2-Octaprenylphenol hydroxylase (anaerobic)
   2-Octaprenylphenol + 2 ATP + 3 H2O + NAD+ → 2-Octaprenyl-6-hydroxyphenol + 2 ADP + 3 H+ + NADH + 2 phosphate  (cytosol)

9. O-succinylbenzoate-CoA synthase, EC 4.2.1.113
   2-Succinyl-6-hydroxy-2,4-cyclohexadiene-1-carboxylate → H2O + o-Succinylbenzoate  (cytosol)
   Genes: 521097.5.peg.1581

10. o-succinylbenzoate-CoA ligase, EC 6.2.1.26
   ATP + CoA + o-Succinylbenzoate → AMP + Diphosphate + O-Succinylbenzoyl-CoA  (cytosol)
   Genes: 521097.5.peg.1608

11. 1,4-dihydroxy-2-naphthoyl-CoA synthase
   H+ + O-Succinylbenzoyl-CoA → 1,4-Dihydroxy-2-naphthoyl-CoA + H2O  (cytosol)
   Genes: 521097.5.peg.494

12. 1,4-dihydroxy-2-naphthoyl-CoA hydrolase
   1,4-Dihydroxy-2-naphthoyl-CoA + H2O → CoA + 1,4-Dihydroxy-2-naphthoate + H+  (cytosol)
   Genes: 521097.5.peg.1979

13. 1,4-dihydroxy-2-naphthoate octaprenyltransferase
   1,4-Dihydroxy-2-naphthoate + all-trans-Octaprenyl diphosphate → 2-Demethylmenaquinone 8 + CO2 + H+ + Diphosphate  (cytosol)
   Genes: 521097.5.peg.484

14. naphthoate synthase, EC 4.1.3.36
   O-Succinylbenzoyl-CoA → CoA + 1,4-Dihydroxy-2-naphthoate  (cytosol)
   Genes: g.1959.peg.1316

Genes: 521097.5.peg.1727, 521097.5.peg.484, 521097.5.peg.494, 521097.5.peg.1755, 521097.5.peg.1979, g.1959.peg.1316, 521097.5.peg.2016, 521097.5.peg.1608, 521097.5.peg.1581

Subsystem: Ubiquinone and other terpenoid-quinone biosynthesis